PR_BF_Cellulose (itsamit/BovineGut): Retinol metabolism
Organism: an organism or community that the file does not name
7 reactions and 4 genes.
The model file names no subsystems; reactions are grouped by the subsystem or pathway that their identifiers have in BiGG, VMH, KEGG or MetaCyc, so a group may be only a fragment of its pathway.

1. Palmitoyl-CoA:retinol O-acyltransferase, EC 2.3.1.76
   Palmitoyl-CoA + Retinol <-> Retinol palmitate + CoA  (c0bf)
   Genes: fig|6666666.1032887.peg.539

2. Acyl-CoA:retinol O-acyltransferase, EC 2.3.1.76
   Retinol + Acyl-CoA <-> Retinyl ester + CoA + H+  (c0bf)
   Genes: fig|6666666.1032887.peg.539

3. Retinol:NAD+ oxidoreductase, EC 1.1.1.1, 1.1.1.105
   NAD + Retinol <-> Retinal + NADH + H+  (c0bf)
   Genes: fig|6666666.1032887.peg.578 or fig|6666666.1032887.peg.3597

4. Palmitoyl-CoA:retinol O-acyltransferase, EC 2.3.1.76
   11-cis-Retinol + Palmitoyl-CoA <-> 11-cis-Retinyl palmitate + CoA  (c0bf)
   Genes: fig|6666666.1032887.peg.539

5. Palmitoyl-CoA:retinol O-acyltransferase, EC 2.3.1.76
   Palmitoyl-CoA + Retinol <-> Retinol palmitate + CoA  (c0pr)
   Genes: fig|6666666.670881.peg.2371

6. Acyl-CoA:retinol O-acyltransferase, EC 2.3.1.76
   Retinol + Acyl-CoA <-> Retinyl ester + CoA + H+  (c0pr)
   Genes: fig|6666666.670881.peg.2371

7. Palmitoyl-CoA:retinol O-acyltransferase, EC 2.3.1.76
   11-cis-Retinol + Palmitoyl-CoA <-> 11-cis-Retinyl palmitate + CoA  (c0pr)
   Genes: fig|6666666.670881.peg.2371

Genes: fig|6666666.1032887.peg.539, fig|6666666.1032887.peg.578, fig|6666666.1032887.peg.3597, fig|6666666.670881.peg.2371